AGORA2 Escherichia coli DEC14B: Nucleotide salvage pathway
Organism: Escherichia coli DEC14B
4 reactions and 6 genes.

reaction | equation | compartment | EC | gene rule | PMID
Adenine Phosphoribosyltransferase | Adenine + 5-Phospho-alpha-D-ribose 1-diphosphate -> AMP + Diphosphate | cytosol | 2.4.2.7, 2.4.2.8 | WP_000127356.1 or BE76_RS20710 | -
Guanine Phosphoribosyltransferase | Guanine + 5-Phospho-alpha-D-ribose 1-diphosphate -> GMP + Diphosphate | cytosol | 2.4.2.22, 2.4.2.7, 2.4.2.8 | BE76_RS22440 or BE76_RS21755 | -
Hypoxanthine Phosphoribosyltransferase (Hypoxanthine) | Hypoxanthine + 5-Phospho-alpha-D-ribose 1-diphosphate -> IMP + Diphosphate | cytosol | 2.4.2.8 | BE76_RS22440 | -
uracil phosphoribosyltransferase | 5-Phospho-alpha-D-ribose 1-diphosphate + uracil -> Diphosphate + UMP | cytosol | 2.4.2.9 | (WP_001295473.1 or BE76_RS10135) and unknown gene | -